D-Glutamine and D-glutamate metabolism in Prevotella intermedia
Subsystem of 28131.7 (emmamglass/PATHGENN), a genome-scale metabolic model of Prevotella intermedia. It holds 3 reactions and 3 genes.
The model file names no subsystems; reactions are grouped by the subsystem or pathway that their identifiers have in BiGG, VMH, KEGG or MetaCyc, so a group may be only a fragment of its pathway.
Identifiers like pit:PIN17_A0678 are KEGG genes, often of other species, which seem to stand in for this genome's matching genes.

1. Glutamate Racemase (rxn00193_c), EC 5.1.1.3
   L-Glutamate <=> D-Glutamate  (cytosol)
   Genes: pit:PIN17_A0678

2. UDP-N-acetylmuramoyl-L-alanine:D-glutamate ligase(ADP-forming) (rxn02008_c), EC 6.3.2.9
   UDP-N-acetylmuramoyl-L-alanine + ATP + D-Glutamate => UDP-N-acetylmuramoyl-L-alanyl-D-glutamate + ADP + Phosphate + H+  (cytosol)
   Genes: pit:PIN17_A0317

3. UDP-N-acetylmuramate:L-alanine ligase (ADP-forming) (rxn02286_c), EC 6.3.2.8
   ATP + L-Alanine + UDP-MurNAc => ADP + Phosphate + H+ + UDP-N-acetylmuramoyl-L-alanine  (cytosol)
   Genes: pit:PIN17_A0314

Genes: pit:PIN17_A0678, pit:PIN17_A0317, pit:PIN17_A0314